One subsystem of Swainston2016 - Reconstruction of human metabolic network (Recon 2.2) (WalhoutLab/eFPA), a genome-scale metabolic model of an organism or community that the file does not name: 74 reactions and 34 genes.

1. beta-Carotene dioxygenase, EC 1.14.99.36
   beta-carotene + dioxygen → 2 All-trans-Retinal  (cytoplasm)
   Genes: HGNC:13815

2. retinal dehydrogenase, EC 1.2.1.36
   H2O + NAD(1-) + All-trans-Retinal → 2 H+ + NADH(2-) + all-trans-retinoate  (cytoplasm)

3. retinol dehydrogenase (all-trans), EC 1.1.1.105
   NAD(1-) + All-trans-Retinol ⇌ H+ + NADH(2-) + All-trans-Retinal  (cytoplasm)
   Genes: HGNC:29674 or HGNC:9940

4. retinol dehydrogenase (9-cis,NADH), EC 1.1.1.105
   NAD(1-) + all-trans-retinol ⇌ H+ + NADH(2-) + all-trans-retinal  (cytoplasm)
   Genes: HGNC:9940

5. retinol dehydrogenase (11-cis,NADH), EC 1.1.1.105
   NAD(1-) + 11-cis-retinol ⇌ H+ + NADH(2-) + 11-cis-retinal  (cytoplasm)
   Genes: HGNC:9940

6. retinol dehydrogenase (13-cis,NADH), EC 1.1.1.105
   NAD(1-) + 13-cis-retinol ⇌ H+ + NADH(2-) + 13-cis-retinal  (cytoplasm)
   Genes: HGNC:9940

7. RE2152
   vitamin A2 + H2O + 2 NAD(1-) ⇌ all-trans-3,4-didehydroretinoate + 3 H+ + 2 NADH(2-)  (cytoplasm)

8. retinal dehydrogenase
   H2O + NAD(1-) + 13-cis-retinal → isotretinoin + 2 H+ + NADH(2-)  (cytoplasm)

9. 13-cis-4-oxo-retinoic acid formation (oxidation)
   2 isotretinoin + dioxygen → 2 13-cis-oxo-retinoic acid + 4 H+  (cytoplasm)

10. 13-cis-4-oxo-retinoic acid isomerase
   4-oxo-retinoic acid ⇌ 13-cis-oxo-retinoic acid  (cytoplasm)

11. 13-cis-retinoic acid isomerase
   all-trans-retinoate ⇌ isotretinoin  (cytoplasm)
   Genes: HGNC:4632 or HGNC:4632 or HGNC:4638 or HGNC:4626

12. RE1942
   isotretinoin + 2 H+ + 2 NADPH(4-) + 2 dioxygen → CE5654 c + 3 H2O + 2 NADP(3-)  (cytoplasm)

13. retinal dehydrogenase (NADPH)
   H2O + NADP(3-) + All-trans-Retinal → 2 H+ + NADPH(4-) + all-trans-retinoate  (cytoplasm)

14. retinoic acid hydroxylation (P450), EC 1.14.14.1
   H+ + NADPH(4-) + dioxygen + all-trans-retinoate → H2O + all-trans-4-hydroxyretinoic acid + NADP(3-)  (cytoplasm)

15. retinal dehydrogenase (NADPH)
   H2O + NADP(3-) + 13-cis-retinal → isotretinoin + 2 H+ + NADPH(4-)  (cytoplasm)

16. RE2147, EC 2.4.1.17
   isotretinoin + H+ + UDP-alpha-D-glucuronate(3-) → 1-O-all-trans-retinoyl-beta-glucuronic acid + UDP(3-)  (cytoplasm)
   Genes: HGNC:12530

17. RE2248
   isotretinoin + H+ + NADPH(4-) + dioxygen → 5,6-epoxy-13-cis-retinoate + H2O + NADP(3-)  (cytoplasm)

18. retinol dehydrogenase (all-trans,NADPH), EC 1.1.1.105
   NADP(3-) + All-trans-Retinol → H+ + NADPH(4-) + All-trans-Retinal  (cytoplasm)
   Genes: HGNC:14423 or HGNC:17964 or HGNC:19975 or HGNC:19977 or HGNC:19978 or HGNC:19979 or HGNC:30311

19. RE1904
   H+ + NADPH(4-) + dioxygen + 13-cis-retinal → 4-OH-13-cis-retinal + H2O + NADP(3-)  (cytoplasm)

20. retinol dehydrogenase (9-cis,NADPH), EC 1.1.1.105
   NADP(3-) + all-trans-retinol → H+ + NADPH(4-) + all-trans-retinal  (cytoplasm)
   Genes: HGNC:14423 or HGNC:17964 or HGNC:19977 or HGNC:19978 or HGNC:19979 or HGNC:30311

21. RE1905
   H+ + NADPH(4-) + dioxygen + 11-cis-retinal → 4-OH-9-cis-retinal + H2O + NADP(3-)  (cytoplasm)

22. retinol dehydrogenase (11-cis,NADPH), EC 1.1.1.105
   NADP(3-) + 11-cis-retinol → H+ + NADPH(4-) + 11-cis-retinal  (cytoplasm)
   Genes: HGNC:17964 or HGNC:19977 or HGNC:19978 or HGNC:19979 or HGNC:30311

23. RE1906
   H+ + NADPH(4-) + dioxygen + all-trans-retinal → 4-OH-retinal + H2O + NADP(3-)  (cytoplasm)

24. RE2252
   4-oxo-9-cis-retinoate + H+ + NADPH(4-) ⇌ 9-cis-4-oxo-13,14-dihydro-retinoate + NADP(3-)  (cytoplasm)

25. RE1938
   H+ + NADPH(4-) + dioxygen + All-trans-Retinol → 4-hydroxyvitamin A1 + H2O + NADP(3-)  (cytoplasm)

26. RE1941
   9-cis-retinoic acid + 2 H+ + 2 NADPH(4-) + 2 dioxygen → 4-oxo-9-cis-retinoate + 3 H2O + 2 NADP(3-)  (cytoplasm)

27. RE2151, EC 2.4.1.17
   4-oxo-9-cis-retinoate + UDP-alpha-D-glucuronate(3-) → 4-oxo-9-cis-retinoyl-beta-glucuronide + UDP(3-)  (cytoplasm)
   Genes: HGNC:12530

28. RE1943
   H+ + NADPH(4-) + dioxygen + all-trans-retinoate → 18-hydroxy-all-trans-retinoate + H2O + NADP(3-)  (cytoplasm)

29. RE2249
   isotretinoin + H+ + NADPH(4-) + dioxygen → 5,8-epoxy-13-cis-retinoate + H2O + NADP(3-)  (cytoplasm)

30. retinal isomerase (11-cis), EC 5.2.1.3
   All-trans-Retinal ⇌ 11-cis-retinal  (cytoplasm)

31. retinal isomerase (9-cis), EC 5.2.1.3
   All-trans-Retinal ⇌ all-trans-retinal  (cytoplasm)

32. 4-oxo-retinoic acid formation (oxidation)
   dioxygen + 2 all-trans-retinoate → 4 H+ + 2 4-oxo-retinoic acid  (cytoplasm)

33. Retinoyl CoA formation
   ATP(4-) + coenzyme A(4-) + all-trans-retinoate → AMP(2-) + diphosphate(3-) + retinoyl CoA  (cytoplasm)

34. RE2658
   all-trans-retinoate ⇌ 9-cis-retinoic acid  (cytoplasm)

35. RE1907
   9-cis-retinoic acid ⇌ all-trans-retinoic acid  (cytoplasm)

36. RE2150, EC 2.4.1.17
   9-cis-retinoic acid + UDP-alpha-D-glucuronate(3-) → CE5756 c + UDP(3-)  (cytoplasm)
   Genes: HGNC:12530

37. retinyl ester hydrolase (9-cis), extracellular
   fatty acid 9-cis-retinol + H2O → fatty acid anion + H+ + all-trans-retinol  (extracellular space)

38. retinyl ester hydrolase (11-cis), extracellular
   fatty acid 11-cis-retinol + H2O → fatty acid anion + H+ + 11-cis-retinol  (extracellular space)

39. retinyl ester hydrolase, extracellular
   H2O + fatty acid retinol → fatty acid anion + H+ + All-trans-Retinol  (extracellular space)

40. RE1906
   H+ + NADPH(4-) + dioxygen + All-trans-Retinal → 4-OH-retinal + H2O + NADP(3-)  (endoplasmic reticulum)
   Genes: HGNC:2596

41. RE1938
   H+ + NADPH(4-) + dioxygen + All-trans-Retinol → 4-hydroxyvitamin A1 + H2O + NADP(3-)  (endoplasmic reticulum)
   Genes: HGNC:20581

42. RE2146, EC 2.4.1.17
   rac-5,6-epoxy-retinoate + UDP-alpha-D-glucuronate(3-) → rac-5,6-epoxy-retinoyl-beta-D-glucuronide + UDP(3-)  (cytoplasm)
   Genes: HGNC:12530

43. RE2146, EC 2.4.1.17
   rac-5,6-epoxy-retinoate + UDP-alpha-D-glucuronate(3-) → rac-5,6-epoxy-retinoyl-beta-D-glucuronide + UDP(3-)  (endoplasmic reticulum)
   Genes: HGNC:12530 or HGNC:12531 or HGNC:12535 or HGNC:12536 or HGNC:12537 or HGNC:12538 or HGNC:12539 or HGNC:12541 or HGNC:12544 or HGNC:12545 or HGNC:12546 or HGNC:12547 or HGNC:12553 or HGNC:12554 or HGNC:13479

44. RE2149, EC 2.4.1.17
   4-hydroxy-all-trans-retinyl acetate + UDP-alpha-D-glucuronate(3-) → rac-4-hydroxy-4-O-(beta-D-glucuronide)-all-trans-retinyl acetate + H+ + UDP(3-)  (cytoplasm)
   Genes: HGNC:12530

45. RE2149, EC 2.4.1.17
   4-hydroxy-all-trans-retinyl acetate + UDP-alpha-D-glucuronate(3-) → rac-4-hydroxy-4-O-(beta-D-glucuronide)-all-trans-retinyl acetate + H+ + UDP(3-)  (endoplasmic reticulum)
   Genes: HGNC:12530 or HGNC:12531 or HGNC:12535 or HGNC:12536 or HGNC:12537 or HGNC:12538 or HGNC:12539 or HGNC:12541 or HGNC:12544 or HGNC:12545 or HGNC:12546 or HGNC:12547 or HGNC:12553 or HGNC:12554 or HGNC:13479

46. RE2250
   13,14-epoxy-retinol ⇌ 14-hydroxy-4,14-retro-retinol  (cytoplasm)

47. RE2452
   13,14-epoxy-retinol + H2O ⇌ 13,14-dihydroxy-retinol  (cytoplasm)

48. RE2651
   All-trans-Retinal ⇌ all-trans-retinal  (endoplasmic reticulum)

49. RE1901, EC 1.2.1.36
   H2O + NAD(1-) + all-trans-retinal ⇌ 9-cis-retinoic acid + 2 H+ + NADH(2-)  (endoplasmic reticulum)

50. RE1941
   9-cis-retinoic acid + 2 H+ + 2 NADPH(4-) + 2 dioxygen → 4-oxo-9-cis-retinoate + 3 H2O + 2 NADP(3-)  (endoplasmic reticulum)
   Genes: HGNC:20581

51. RE2151, EC 2.4.1.17
   4-oxo-9-cis-retinoate + UDP-alpha-D-glucuronate(3-) → 4-oxo-9-cis-retinoyl-beta-glucuronide + UDP(3-)  (endoplasmic reticulum)
   Genes: HGNC:12530 or HGNC:12531 or HGNC:12535 or HGNC:12536 or HGNC:12537 or HGNC:12538 or HGNC:12539 or HGNC:12541 or HGNC:12544 or HGNC:12545 or HGNC:12546 or HGNC:12547 or HGNC:12553 or HGNC:12554 or HGNC:13479

52. RE2150, EC 2.4.1.17
   9-cis-retinoic acid + UDP-alpha-D-glucuronate(3-) → CE5756 r + UDP(3-)  (endoplasmic reticulum)
   Genes: HGNC:12530 or HGNC:12531 or HGNC:12535 or HGNC:12536 or HGNC:12537 or HGNC:12538 or HGNC:12539 or HGNC:12541 or HGNC:12544 or HGNC:12545 or HGNC:12546 or HGNC:12547 or HGNC:12553 or HGNC:12554 or HGNC:13479

53. RE2658
   all-trans-retinoate ⇌ 9-cis-retinoic acid  (endoplasmic reticulum)

54. RE1903, EC 1.2.1.36
   H2O + NAD(1-) + 13-cis-retinal ⇌ isotretinoin + 2 H+ + NADH(2-)  (endoplasmic reticulum)

55. UDP-glucuronosyltransferase 1-10 precursor, microsomal (13-cis), EC 2.4.1.17
   isotretinoin + H+ + UDP-alpha-D-glucuronate(3-) → 1-O-all-trans-retinoyl-beta-glucuronic acid + UDP(3-)  (endoplasmic reticulum)
   Genes: HGNC:12541 or HGNC:12535 or HGNC:12539 or HGNC:12530 or HGNC:12540

56. RE1942
   isotretinoin + 2 H+ + 2 NADPH(4-) + 2 dioxygen → CE5654 r + 3 H2O + 2 NADP(3-)  (endoplasmic reticulum)
   Genes: HGNC:20581

57. RE2659
   all-trans-retinoate ⇌ isotretinoin  (endoplasmic reticulum)

58. RE3050, EC 1.2.1.36
   H2O + NAD(1-) + 13-cis-retinal ⇌ 2 H+ + NADH(2-) + all-trans-retinoate  (endoplasmic reticulum)

59. UDP-glucuronosyltransferase 1-10 precursor, microsomal, EC 2.4.1.17
   all-trans-retinoate + UDP-alpha-D-glucuronate(3-) → 1-O-all-trans-retinoyl-beta-glucuronic acid + UDP(3-)  (endoplasmic reticulum)
   Genes: HGNC:12531 or HGNC:12540

60. RE1943
   H+ + NADPH(4-) + dioxygen + all-trans-retinoate → 18-hydroxy-all-trans-retinoate + H2O + NADP(3-)  (endoplasmic reticulum)
   Genes: HGNC:20581

61. RE1905
   H+ + NADPH(4-) + dioxygen + all-trans-retinal → 4-OH-9-cis-retinal + H2O + NADP(3-)  (endoplasmic reticulum)
   Genes: HGNC:2596

62. RE2655
   All-trans-Retinal ⇌ 13-cis-retinal  (endoplasmic reticulum)

63. RE1904
   H+ + NADPH(4-) + dioxygen + 13-cis-retinal → 4-OH-13-cis-retinal + H2O + NADP(3-)  (endoplasmic reticulum)
   Genes: HGNC:2603

64. Lecithin retinol acyltransferase
   phosphatidylcholine + All-trans-Retinol → 1-lysophosphatidylcholine + fatty acid retinol  (cytoplasm)
   Genes: HGNC:6685

65. retinyl ester hydrolase
   H2O + fatty acid retinol → fatty acid anion + H+ + All-trans-Retinol  (cytoplasm)
   Genes: HGNC:24887

66. retinol acyltransferase, EC 2.3.1.76
   fatty acyl-CoA + All-trans-Retinol → coenzyme A(4-) + 4 H+ + fatty acid retinol  (cytoplasm)

67. retinol isomerase (11-cis), EC 5.2.1.7
   All-trans-Retinol ⇌ 11-cis-retinol  (cytoplasm)

68. Lecithin retinol acyltransferase (11-cis)
   phosphatidylcholine + 11-cis-retinol → fatty acid 11-cis-retinol + 1-lysophosphatidylcholine  (cytoplasm)

69. retinyl ester hydrolase (11-cis)
   fatty acid 11-cis-retinol + H2O → fatty acid anion + H+ + 11-cis-retinol  (cytoplasm)

70. retinol isomerase (9-cis), EC 5.2.1.7
   All-trans-Retinol ⇌ all-trans-retinol  (cytoplasm)

71. Lecithin retinol acyltransferase (9-cis)
   phosphatidylcholine + all-trans-retinol → fatty acid 9-cis-retinol + 1-lysophosphatidylcholine  (cytoplasm)

72. retinyl ester hydrolase (9-cis)
   fatty acid 9-cis-retinol + H2O → fatty acid anion + H+ + all-trans-retinol  (cytoplasm)

73. retinol isomerase (13-cis), EC 5.2.1.7
   All-trans-Retinol ⇌ 13-cis-retinol  (cytoplasm)

74. RE2251
   All-trans-Retinol ⇌ anhydroretinol + H2O  (cytoplasm)

Subsystem: Vitamin A metabolism